A KEGG organism pathway
Organism: Caulobacter sp. ErkDOM-YI (Prokaryotes > Bacteria > Alphaproteobacteria > Caulobacter)
Derived from the reference map by orthology, which does not show that the pathway is active here.
Only part of this genome's gene assignments is listed here.

[Genes]
ccoO (ACN2C6_11585): cytochrome c oxidase cbb3-type subunit II [K00405]
ACN2C6_00725: glutaminase [K01425; EC 3.5.1.2]
motA (ACN2C6_13500): chemotaxis protein MotA [K02556]
rpoN (ACN2C6_16975): RNA polymerase sigma-54 factor [K03092]
ACN2C6_02840: sigma-54 interaction domain-containing protein [K10943]
cpdR (ACN2C6_13630): two-component system, cell cycle response regulator CpdR [K13589]

Name of this pathway: Two-component system - Caulobacter sp. ErkDOM-YI
KEGG pathway caue02020
Class: Environmental Information Processing > Signal transduction
